Hyphomicrobium-nitrativorans (paromita98/RECONSTRUCTION-OF-GENOME-SCALE-METABOLIC-MODEL): cholesterol degradation to androstenedione I (cholesterol oxidase)
Organism: Hyphomicrobium nitrativorans
38 reactions and 2 genes.

reaction | equation | compartment | EC | gene rule | PMID
Succinyl-CoA:acetyl-CoA C-acyltransferase | CoA + 3-Oxoadipyl-CoA => Acetyl-CoA + Succinyl-CoA | cytosol | 2.3.1.9, 2.3.1.16 | NC_022997_1_2401796_2400543 | -
acetyl-CoA:propanoyl-CoA 2-C-acetyltransferase | Acetyl-CoA + Propionyl-CoA <=> CoA + 2-Methylacetoacetyl-CoA | cytosol | 2.3.1.9, 2.3.1.16 | NC_022997_1_2401796_2400543 | -
butanoyl-CoA:acetyl-CoA C-butanoyltransferase | Acetyl-CoA + Butyryl-CoA <=> CoA + 3-Oxohexanoyl-CoA | cytosol | 2.3.1.9, 2.3.1.16 | NC_022997_1_2401796_2400543 | -
(S)-Hydroxyhexanoyl-CoA:NAD+ oxidoreductase | NAD + (S)-Hydroxyhexanoyl-CoA <=> H+ + NADH + 3-Oxohexanoyl-CoA | cytosol | 1.1.1.35 | NC_022997_1_2403866_2401920 | -
Octanoyl-CoA:acetyl-CoA C-acyltransferase | Acetyl-CoA + Octanoyl-CoA <=> CoA + 3-Oxodecanoyl-CoA | cytosol | 2.3.1.9, 2.3.1.16 | NC_022997_1_2401796_2400543 | -
(S)-Hydroxydecanoyl-CoA:NAD+ oxidoreductase | NAD + (S)-Hydroxydecanoyl-CoA <=> H+ + NADH + 3-Oxodecanoyl-CoA | cytosol | 1.1.1.35 | NC_022997_1_2403866_2401920 | -
myristoyl-CoA:acetylCoA C-myristoyltransferase | Acetyl-CoA + Myristoyl-CoA <=> CoA + 3-Oxopalmitoyl-CoA | cytosol | 2.3.1.9, 2.3.1.16 | NC_022997_1_2401796_2400543 | -
(S)-3-Hydroxyhexadecanoyl-CoA:NAD+ oxidoreductase | NAD + (S)-3-Hydroxyhexadecanoyl-CoA <=> H+ + NADH + 3-Oxopalmitoyl-CoA | cytosol | 1.1.1.35 | NC_022997_1_2403866_2401920 | -
Decanoyl-CoA:acetyl-CoA C-acyltransferase | Acetyl-CoA + Decanoyl-CoA <=> CoA + 3-Oxododecanoyl-CoA | cytosol | 2.3.1.9, 2.3.1.16 | NC_022997_1_2401796_2400543 | -
(S)-3-Hydroxydodecanoyl-CoA:NAD+ oxidoreductase | NAD + (S)-3-Hydroxydodecanoyl-CoA <=> H+ + NADH + 3-Oxododecanoyl-CoA | cytosol | 1.1.1.35 | NC_022997_1_2403866_2401920 | -
Hexanoyl-CoA:acetyl-CoA C-acyltransferase | Acetyl-CoA + Hexanoyl-CoA <=> CoA + 3-Oxooctanoyl-CoA | cytosol | 2.3.1.9, 2.3.1.16 | NC_022997_1_2401796_2400543 | -
(S)-Hydroxyoctanoyl-CoA:NAD+ oxidoreductase | NAD + (S)-Hydroxyoctanoyl-CoA <=> H+ + NADH + 3-Oxooctanoyl-CoA | cytosol | 1.1.1.35 | NC_022997_1_2403866_2401920 | -
rxn03796 | CoA + Benzoyl acetyl-CoA <=> H+ + Acetyl-CoA + Benzoyl-CoA | cytosol | 2.3.1.9, 2.3.1.16 | NC_022997_1_2401796_2400543 | -
Acyl-CoA:acetyl-CoA C-acyltransferase | Acetyl-CoA + Acyl-CoA <=> CoA + 3-Oxoacyl-CoA | cytosol | 2.3.1.9, 2.3.1.16 | NC_022997_1_2401796_2400543 | -
(3S)-3-Hydroxyacyl-CoA:NAD+ oxidoreductase | NAD + (S)-3-Hydroxyacyl-CoA <=> H+ + NADH + 3-Oxoacyl-CoA | cytosol | 1.1.1.35 | NC_022997_1_2403866_2401920 | -
Lauroyl-CoA:acetyl-CoA C-acyltransferase | Acetyl-CoA + Lauroyl-CoA <=> CoA + 3-Oxotetradecanoyl-CoA | cytosol | 2.3.1.9, 2.3.1.16 | NC_022997_1_2401796_2400543 | -
(S)-3-Hydroxytetradecanoyl-CoA:NAD+ oxidoreductase | H+ + NADH + 3-Oxotetradecanoyl-CoA => NAD + (S)-3-Hydroxytetradecanoyl-CoA | cytosol | 1.1.1.35 | NC_022997_1_2403866_2401920 | -
rxn07681 | Acetyl-CoA + OPC6-CoA <=> CoA + 3-Oxo-OPC8-CoA | cytosol | 2.3.1.9, 2.3.1.16 | NC_022997_1_2401796_2400543 | -
rxn07680 | NAD + 3-Hydroxy-OPC8-CoA <=> H+ + NADH + 3-Oxo-OPC8-CoA | cytosol | 1.1.1.35 | NC_022997_1_2403866_2401920 | -
rxn07685 | Acetyl-CoA + OPC4-CoA <=> CoA + 3-Oxo-OPC6-CoA | cytosol | 2.3.1.9, 2.3.1.16 | NC_022997_1_2401796_2400543 | -
rxn07684 | NAD + 3-Hydroxy-OPC6-CoA <=> H+ + NADH + 3-Oxo-OPC6-CoA | cytosol | 1.1.1.35 | NC_022997_1_2403866_2401920 | -
rxn07689 | Acetyl-CoA + (+)-7-Isojasmonic acid CoA <=> CoA + 3-Oxo-OPC4-CoA | cytosol | 2.3.1.9, 2.3.1.16 | NC_022997_1_2401796_2400543 | -
rxn07688 | NAD + 3-Hydroxy-OPC4-CoA <=> H+ + NADH + 3-Oxo-OPC4-CoA | cytosol | 1.1.1.35 | NC_022997_1_2403866_2401920 | -
rxn07727 | Acetyl-CoA + (4Z,7Z,10Z,13Z,16Z,19Z)-Docosahexaenoyl-CoA <=> CoA + (6Z,9Z,12Z,15Z,18Z,21Z)-3-Oxotetracosahexa-6,9,12,15,18,21-enoyl-CoA | cytosol | 2.3.1.9, 2.3.1.16 | NC_022997_1_2401796_2400543 | -
rxn07743 | Acetyl-CoA + (4Z,7Z,10Z,13Z,16Z)-Docosapentaenoyl-CoA <=> CoA + (6Z,9Z,12Z,15Z,18Z)-3-Oxotetracosapenta-6,9,12,15,18-enoyl-CoA | cytosol | 2.3.1.9, 2.3.1.16 | NC_022997_1_2401796_2400543 | -
7-methyl-3-oxo-6-octenoyl-CoA:acetyl-CoA C-acyltransferase | CoA + 7-Methyl-3-oxo-6-octenoyl-CoA <=> Acetyl-CoA + 5-Methylhex-4-enoyl-CoA | cytosol | 2.3.1.9, 2.3.1.16 | NC_022997_1_2401796_2400543 | -
3-methylcrotonyl-CoA:acetyl-CoA C-acyltransferase | CoA + 5-Methyl-3-oxo-4-hexenoyl-CoA <=> H+ + Acetyl-CoA + Dimethylacryloyl-CoA | cytosol | 2.3.1.9, 2.3.1.16 | NC_022997_1_2401796_2400543 | -
(S)-3-Hydroxybutanoyl-CoA:NAD+ oxidoreductase | NAD + (S)-3-Hydroxybutyryl-CoA <=> H+ + NADH + Acetoacetyl-CoA | cytosol | 1.1.1.35 | NC_022997_1_2403866_2401920 | -
3alpha,7alpha,24-trihydroxy-5beta-cholestanoyl-CoA:NAD+ oxidoreductase | NAD + 3alpha,7alpha,24-Trihydroxy-5beta-cholestanoyl-CoA <=> H+ + NADH + 3alpha,7alpha-Dihydroxy-5beta-24-oxocholestanoyl-CoA | cytosol | 1.1.1.35 | NC_022997_1_2403866_2401920 | -
acetyl-CoA C-acyltransferase, putative / 3-ketoacyl-CoA thiolase, putative | CoA + 3alpha,7alpha-Dihydroxy-5beta-24-oxocholestanoyl-CoA => Propionyl-CoA + Chenodeoxyglycocholoyl-CoA | cytosol | 2.3.1.9, 2.3.1.16 | NC_022997_1_2401796_2400543 | -
3alpha,7alpha,12alpha,24-tetrahydroxy-5beta-cholestanoyl-CoA:NAD+ oxidoreductase | NAD + 3alpha,7alpha,12alpha,24-Tetrahydroxy-5beta-cholestanoyl-CoA <=> H+ + NADH + 3alpha,7alpha,12alpha-Trihydroxy-5beta-24-oxocholestanoyl-CoA | cytosol | 1.1.1.35 | NC_022997_1_2403866_2401920 | -
3alpha,7alpha,12alpha,24-tetrahydroxy-5beta-cholestanoyl-CoA:NAD+ oxidoreductase | NAD + (24R,25R)-3alpha,7alpha,12alpha,24-Tetrahydroxy-5beta-cholestan-26- oyl-CoA <=> H+ + NADH + 3alpha,7alpha,12alpha-Trihydroxy-5beta-24-oxocholestanoyl-CoA | cytosol | 1.1.1.35 | NC_022997_1_2403866_2401920 | -
(3S)-3-Hydroxyacyl-CoA:NAD+ oxidoreductase | NAD + (Hydroxymethylphenyl)succinyl-CoA <=> H+ + NADH + Benzoylsuccinyl-CoA | cytosol | 1.1.1.35 | NC_022997_1_2403866_2401920 | -
(S)-3-hydroxyacyl-CoA:NAD+ oxidoreductase | H+ + NADH + 3-Oxoadipyl-CoA => NAD + (3S)-3-Hydroxyadipyl-CoA | cytosol | 1.1.1.35 | NC_022997_1_2403866_2401920 | -
3-hydroxy-5-methylhex-4-enoyl-CoA:NAD+ oxidoreductase | NAD + 3-Hydroxy-5-methylhex-4-enoyl-CoA <=> H+ + NADH + 5-Methyl-3-oxo-4-hexenoyl-CoA | cytosol | 1.1.1.35 | NC_022997_1_2403866_2401920 | -
3-hydroxyacyl-CoA dehydrogenase (3-oxooctadecanoyl-CoA) | NAD + (S)-3-Hydroxyoctadecanoyl-CoA => H+ + NADH + 3-Oxostearoyl-CoA | cytosol | 1.1.1.35 | NC_022997_1_2403866_2401920 | -
3-ketoacyl-CoA thiolase | CoA + 3-Oxostearoyl-CoA => H+ + Acetyl-CoA + Palmitoyl-CoA | cytosol | 2.3.1.9, 2.3.1.16 | NC_022997_1_2401796_2400543 | -
3-Hydroxy-2-methylpropanoate:NAD+ oxidoreductase | NAD + (2R)-3-hydroxy-2-methylpropanoate <=> H+ + NADH + (2S)-2-methyl-3-oxopropanoate | cytosol | 1.1.1.35 | NC_022997_1_2403866_2401920 | -